Exchange and demand reactions in Cutibacterium acnes HL096PA1
Subsystem of 1134454.3 (emmamglass/ProbioticsAndWomensHealth), a genome-scale metabolic model of Cutibacterium acnes HL096PA1. It holds 50 reactions.

Boundary reactions, extracellular, both ways: Folate; Tetrathionate; L-Alanine; Thiamin; L-Valine; Fe2+; L-Leucine; Nicotinamide; Citrulline; Ca2+; L-Phenylalanine; Pyridoxol; Deoxycytidine; L-Tyrosine; Phosphate; Citrate; Adenosine; L-Tryptophan; Na+; Co2+; PAN; L-Proline; Riboflavin; L-Methionine; Mn2+; Mg; K+; Thyminose; Cl-; L-Histidine; Oxaloacetate; BIOT; L-Asparagine; H2O; D-fructose-6-phosphate; H+; Nitrite; Ubiquinol-8; L-Arginine; L-Aspartate; L-Cysteine; L-Glutamine; L-Glutamate; Glycine; L-Isoleucine; L-Lysine; L-Serine; L-Threonine; D-Glucose.

Boundary reactions, cytosol, leaves the system: Biomass.